One subsystem of Koduru2022 - Leuconostoc mesenteroides subsp. mesenteroides ATCC 8293 (EBI-BioModels/write-rest-api-manual), a genome-scale metabolic model of Leuconostoc mesenteroides subsp. mesenteroides ATCC 8293: 13 reactions and 8 genes.

reaction | equation | compartment | EC | gene rule | PMID
(2R,3S)-3-methylmalate:NAD+ oxidoreductase | D-erythro-3-Methylmalate + NAD+ <-> 2-Oxobutanoate + CO2 + NADH | cytoplasm | 1.1.1.85 | leuB or LEUM_RS09515 | -
3-isopropylmalate dehydrogenase | 3-Carboxy-2-hydroxy-4-methylpentanoate + NAD+ <-> 3-Carboxy-4-methyl-2-oxopentanoate + H+ + NADH | cytoplasm | 1.1.1.85 | leuB or LEUM_RS09515 | -
3-isopropylmalate dehydrogenase | 3-Carboxy-4-methyl-2-oxopentanoate + H+ <-> 4-Methyl-2-oxopentanoate + CO2 | cytoplasm | 1.1.1.85 | leuB or LEUM_RS09515 | -
leucine transaminase (irreversible) | 4-Methyl-2-oxopentanoate + L-Glutamate -> 2-Oxoglutarate + L-Leucine | cytoplasm | 2.6.1.6 | LEUM_RS06440 | -
valine transaminase | 2-Oxoglutarate + L-Valine <-> 3-Methyl-2-oxobutanoate + L-Glutamate | cytoplasm | 2.6.1.42 | LEUM_RS06440 | -
3-Carboxy-3-hydroxy-4-methylpentanoate 3-methyl-2-oxobutanoate-lyase | 3-Methyl-2-oxobutanoate + Acetyl-CoA + H2O -> 3-Carboxy-3-hydroxy-4-methylpentanoate + CoA + H+ | cytoplasm | 4.1.3.12 | LEUM_RS09890 | -
2-Isopropylmalate hydro-lyase | 3-Carboxy-3-hydroxy-4-methylpentanoate <-> 2-Isopropylmaleate + H2O | cytoplasm | 4.2.1.33 | leuC and leuD | -
2 hydroxy 3 methylbutanoate dehydrogenase | 3-Methyl-2-oxobutanoate + H+ + NADH <-> 2 hydroxy 3 methyl butanoate + NAD+ | cytoplasm | 1.1.1.1 | ilvC | -
isoleucine transaminase | (S)-3-Methyl-2-oxopentanoate + L-Glutamate -> 2-Oxoglutarate + L-Isoleucine | cytoplasm | 2.6.1.42 | LEUM_RS06440 | -
L-2-hydroxyisocaproate dehydrogenase | 4-Methyl-2-oxopentanoate + H+ + NADH <-> L 2 hydroxyisocaproate + NAD+ | cytoplasm | 1.1.1.1 | ilvC | -
ketol-acid reductoisomerase (2-Aceto-2-hydroxybutanoate) | (S)-2-Aceto-2-hydroxybutanoate + H+ + NADPH <-> (R)-2,3-Dihydroxy-3-methylpentanoate + NADP+ | cytoplasm | 1.1.1.86 | ilvC | -
(R)-2,3-Dihydroxy-3-methylpentanoate hydro-lyase | (R)-2,3-Dihydroxy-3-methylpentanoate -> (S)-3-Methyl-2-oxopentanoate + H2O | cytoplasm | 4.2.1.9 | ilvD | -
2 hydroxy 3 methylpentanoate dehydrogenase | (S)-3-Methyl-2-oxopentanoate + H+ + NADH <-> 2 hydroxy 3 methyl pentanoate + NAD+ | cytoplasm | 1.1.1.1 | ilvC | -

Genes: leuB, LEUM_RS09515, ilvC, LEUM_RS09890, LEUM_RS06440, leuC, leuD, ilvD

Subsystem: Valine, leucine and isoleucine biosynthesis